One subsystem of Model Exported from COBRA Toolbox (hongzhonglu/yeast_GEM_multi_omics_analysis), a genome-scale metabolic model of Saccharomyces cerevisiae S288C: 27 reactions and 28 genes.

- ATP + L-alanine + tRNA(Ala) → Ala-tRNA(Ala) + AMP + diphosphate in the cytoplasm. alanyl-tRNA synthetase, encoded by ALA1.
- ATP + L-asparagine + tRNA(Asn) → AMP + Asn-tRNA(Asn) + diphosphate in the cytoplasm. Asparaginyl-tRNA synthetase, encoded by DED81.
- ATP + L-aspartate + tRNA(Asp) → AMP + Asp-tRNA(Asp) + diphosphate in the cytoplasm. Aspartyl-tRNA synthetase, encoded by DPS1.
- ATP + L-cysteine + tRNA(Cys) → AMP + Cys-tRNA(Cys) + diphosphate in the cytoplasm. cysteinyl-tRNA synthetase, encoded by CRS1.
- ATP + L-glutamine + tRNA(Gln) → AMP + diphosphate + Gln-tRNA(Gln) in the cytoplasm. glutaminyl-tRNA synthetase, encoded by GLN4.
- ATP + L-glutamate + tRNA(Glu) → AMP + diphosphate + Glu-tRNA(Glu) in the cytoplasm. glutamyl-tRNA synthetase, encoded by GUS1.
- ATP + L-glycine + tRNA(Gly) → AMP + diphosphate + Gly-tRNA(Gly) in the cytoplasm. glycyl-tRNA synthetase, encoded by GRS1 or GRS2.
- ATP + L-histidine + tRNA(His) → AMP + diphosphate + His-tRNA(His) in the cytoplasm. histidyl-tRNA synthetase, encoded by HTS1.
- ATP + L-histidine + tRNA(His) → AMP + diphosphate + His-tRNA(His) in the cytoplasm. histidyl-tRNA synthetase, encoded by HTS1.
- ATP + L-isoleucine + tRNA(Ile) → AMP + diphosphate + Ile-tRNA(Ile) in the cytoplasm. isoleucyl-tRNA synthetase, encoded by ILS1.
- ATP + L-leucine + tRNA(Leu) → AMP + diphosphate + Leu-tRNA(Leu) in the cytoplasm. leucyl-tRNA synthetase, encoded by CDC60.
- ATP + L-leucine + tRNA(Leu) → AMP + diphosphate + Leu-tRNA(Leu) in the cytoplasm. leucyl-tRNA synthetase, encoded by NAM2.
- ATP + L-lysine + tRNA(Lys) → AMP + diphosphate + Lys-tRNA(Lys) in the cytoplasm. lysyl-tRNA synthetase, encoded by KRS1.
- ATP + L-methionine + tRNA(Met) → AMP + diphosphate + Met-tRNA(Met) in the cytoplasm. methionyl-tRNA synthetase, encoded by MES1.
- ATP + L-phenylalanine + tRNA(Phe) → AMP + diphosphate + Phe-tRNA(Phe) in the cytoplasm. phenylalanyl-tRNA synthetase, encoded by FRS2 and FRS1.
- ATP + L-proline + tRNA(Pro) → AMP + diphosphate + Pro-tRNA(Pro) in the cytoplasm. prolyl-tRNA synthetase, encoded by YHR020W. model.S(601,719) curated (PR #222)
- ATP + L-serine + tRNA(Ser) → AMP + diphosphate + Ser-tRNA(Ser) in the cytoplasm. seryl-tRNA synthetase, encoded by SES1 or DIA4.
- ATP + L-threonine + tRNA(Thr) → AMP + diphosphate + Thr-tRNA(Thr) in the cytoplasm. threonyl-tRNA synthetase, encoded by THS1.
- ATP + L-threonine + tRNA(Thr) → AMP + diphosphate + Thr-tRNA(Thr) in the cytoplasm. threonyl-tRNA synthetase, encoded by MST1.
- ATP + L-tryptophan + tRNA(Trp) → AMP + diphosphate + Trp-tRNA(Trp) in the cytoplasm. tryptophanyl-tRNA synthetase, encoded by WRS1.
- ATP + L-tryptophan + tRNA(Trp) → AMP + diphosphate + Trp-tRNA(Trp) in the cytoplasm. tryptophanyl-tRNA synthetase, encoded by MSW1.
- ATP + L-tyrosine + tRNA(Tyr) → AMP + diphosphate + Tyr-tRNA(Tyr) in the cytoplasm. tyrosyl-tRNA synthetase, encoded by TYS1.
- ATP + L-valine + tRNA(Val) → AMP + diphosphate + Val-tRNA(Val) in the cytoplasm. valyl-tRNA synthetase, encoded by VAS1.
- ATP + L-valine + tRNA(Val) → AMP + diphosphate + Val-tRNA(Val) in the cytoplasm. valyl-tRNA synthetase, encoded by VAS1.
- ATP + L-proline + tRNA(Pro) → AMP + diphosphate + Pro-tRNA(Pro) in the cytoplasm. L-proline:tRNA(Pro) ligase (AMP-forming), encoded by AIM10. added after new annotation (PR #142)
- ATP + L-arginine + tRNA(Arg) → AMP + Arg-tRNA(Arg) + diphosphate in the cytoplasm. arginyl-tRNA synthetase, encoded by YDR341C.
- Arg-tRNA(Arg) + generic protein ⇌ H+ + tRNA(Arg) + L-Arginyl-protein in the cytoplasm. L-arginyl-tRNA(Arg):protein arginyltransferase, encoded by ATE1. added after new annotation (PR #142)

Subsystem: tRNA metabolism